heme b biosynthesis II (oxygen-independent) in Opitutus sp. GAS368
Subsystem of Opitutus_sp_GAS368 (AuReMe/HoloInteract), a genome-scale metabolic model of Opitutus sp. GAS368. It holds 3 reactions and 5 genes.

1. ferrochelatase
   protoheme + 2 H+ ⇌ protoporphyrin IX + Fe2+  (cytosol)
   Genes: (BLU29_RS14135) or (BLU29_RS00705)

2. uroporphyrinogen decarboxylase
   uroporphyrinogen-III + 4 H+ → coproporphyrinogen III + 4 CO2  (cytosol)
   Genes: BLU29_RS00225

3. oxygen-independent coproporphyrinogen III oxidase
   2 S-adenosyl-L-methionine + coproporphyrinogen III → protoporphyrinogen IX + 2 CO2 + 2 L-methionine + 2 5'-deoxyadenosine  (cytosol)
   Genes: (BLU29_RS13635) or (BLU29_RS14200)

Genes: BLU29_RS13635, BLU29_RS14200, BLU29_RS14135, BLU29_RS00705, BLU29_RS00225